1124_or_mb1_mdr_rdr_dp_mb2_lib_bz_fix (JorgeAEP/JorgeEspejel_MasterThesis): Central Metabolism
Organism: an organism or community that the file does not name
6 reactions and 9 genes.
The model file names no subsystems; reactions are grouped by the subsystem or pathway that their identifiers have in BiGG, VMH, KEGG or MetaCyc, so a group may be only a fragment of its pathway.

1. Glycerol-3-phosphate dehydrogenase (FAD), EC 1.1.5.3, 1.1.99.5
   FAD + Glycerol 3-phosphate <-> Dihydroxyacetone phosphate + FADH2  (cytosol)
   Genes: NDLJNA_03483

2. Isobutyryl-CoA mutase, EC 5.4.99.13
   Butanoyl-CoA <-> Isobutyryl-CoA  (cytosol)
   Genes: NDLJNA_00877

3. Inositol 2-dehydrogenase, EC 1.1.1.18
   Myo-Inositol + NAD+ -> 2-Inosose + H+ + NADH  (cytosol)
   Genes: NDLJNA_02770 or NDLJNA_04522

4. 3-oxoacid CoA-transferase (Succinyl-CoA: acetoacetate), EC 2.8.3.5
   Acetoacetate + Succinyl-CoA <-> Acetoacetyl-CoA + Succinate  (cytosol)
   Genes: NDLJNA_02354 or NDLJNA_02355 or (NDLJNA_02354 and NDLJNA_02355)

5. Fumarate reductase / succinate dehydrogenase (irreversible) (periplasmic, membrane potential dissipating)
   2 H+ [periplasm] + Menaquinone 8 [cytosol] + Succinate [cytosol] -> Fumarate [cytosol] + 2 H+ [cytosol] + Menaquinol 8 [cytosol]
   Genes: NDLJNA_02581 and NDLJNA_02582 and NDLJNA_02583

6. Vinylacetyl-CoA Delta-isomerase, EC 5.3.3.3
   Vinylacetyl-CoA <-> Crotonoyl-CoA  (cytosol)

Genes: NDLJNA_02581, NDLJNA_02582, NDLJNA_02583, NDLJNA_03483, NDLJNA_00877, NDLJNA_02770, NDLJNA_04522, NDLJNA_02354, NDLJNA_02355